A KEGG organism pathway
Organism: Lactiplantibacillus plantarum 16 (Prokaryotes > Bacteria > Bacilli > Lactiplantibacillus)
Genes are placed on KEGG's reference pathway by orthology. The organism may not use every step.

Reactions
  UDP-glucose => UDP-glucuronate. UDP-glucose + H2O + 2 NAD+ <=> UDP-glucuronate + 2 NADH + 2 H+ (R00286, EC 1.1.1.22). Catalysed by UDPglucose 6-dehydrogenase: Lp16_H022.
  Ascorbate => L-Ascorbate 6-phosphate. Protein N(pi)-phospho-L-histidine + Ascorbate <=> Protein histidine + L-Ascorbate 6-phosphate (R07671, EC 2.7.1.194). Catalysed by ascorbate PTS system EIIA or EIIAB component: Lp16_2768; ascorbate PTS system EIIB component: Lp16_2767; ascorbate PTS system EIIC component: Lp16_2766.

Name of this pathway: Ascorbate and aldarate metabolism - Lactiplantibacillus plantarum 16
KEGG pathway lpz00053
Class: Metabolism > Carbohydrate metabolism
